metaCycRxns (SysBioChalmers/RAVEN): dTDP-4-O-demethyl-beta-L-noviose biosynthesis
Organism: an organism or community that the file does not name
5 reactions.

- Glucose-1-phosphate + H+ + TTP -> dTDPglucose + PPi. dTTP:alpha-D-glucose-1-phosphate thymidylyltransferase (EC 2.7.7.24), no gene assigned.
- dTDPglucose -> dTDP-4-oxo-6-deoxy-D-glucose + H2O. dTDPglucose 4,6-hydro-lyase (EC 4.2.1.46), no gene assigned.
- dTDP-4-oxo-6-deoxy-D-glucose -> dTDP-4-oxo-L-rhamnose. dTDP-4-dehydro-6-deoxy-D-glucose 3,5-epimerase (EC 5.1.3.13), no gene assigned.
- dTDP-4-oxo-L-rhamnose + S-Adenosyl-L-methionine -> S-Adenosyl-homocysteine + dTDP-4-oxo-5-C-methyl-L-rhamnose + H+. RXN-14667, no gene assigned. PMID 15752721.
- dTDP-4-oxo-5-C-methyl-L-rhamnose + NADH + H+ -> dTDP-5-dimethyl-L-lyxose + NAD. RXN-14668, no gene assigned.